Lipopolysaccharide biosynthesis in an organism or community that the file does not name
Subsystem of Abditibacteriota (hariszaf/metabolic_toy_model), a genome-scale metabolic model of an organism or community that the file does not name. It holds 15 reactions and 12 genes.
The model file names no subsystems; reactions are grouped by the subsystem or pathway that their identifiers have in BiGG, VMH, KEGG or MetaCyc, so a group may be only a fragment of its pathway.

- H2O + Phosphoenolpyruvate + D-Arabinose5-phosphate => Phosphate + 3-Deoxy-D-manno-octulosonate8-phosphate in the cytosol. phosphoenolpyruvate:D-arabinose-5-phosphate C-(1-carboxyvinyl)transferase (phosphate-hydrolysing, 2-carboxy-2-oxoethyl-forming) (EC 2.5.1.55, 4.1.2.16), encoded by ENSB:gXRo2c9mWrOw0u5.
- H2O + 3-Deoxy-D-manno-octulosonate8-phosphate => Phosphate + KDO in the cytosol. 3-Deoxy-D-manno-octulosonate-8-phosphate 8-phosphohydrolase (EC 3.1.3.45), encoded by ENSB:Y4I8ATyCt5Rytjw.
- CTP + KDO => PPi + H+ + CMP-KDO in the cytosol. CTP:3-deoxy-D-manno-octulosonate cytidylyltransferase (EC 2.7.7.38), encoded by ENSB:mFwvaVUllkWTB6u.
- CMP-KDO + KDO-lipid IV(A) <=> CMP + H+ + kdo2-lipid iva in the cytosol. CMP-3-deoxy-D-manno-oct-2-ulosonate:(KDO)-lipid IVA 3-deoxy-D-manno-oct-2-ulosonate transferase (EC 2.4.99.13), encoded by ENSB:VKU7k8sUYMhURJI.
- kdo2-lipid iva + Dodecanoyl-ACP => Lauroyl-KDO2-lipid IV(A) + ACP in the cytosol. Endotoxin Synthesis (lauroyl transferase) (EC 2.3.1.-, 2.3.1.241), encoded by ENSB:nr-SN9ootgevPzv.
- CMP-KDO + Lipid IV(A) <=> CMP + H+ + KDO-lipid IV(A) in the cytosol. CMP-3-deoxy-D-manno-oct-2-ulosonate:lipid IVA 3-deoxy-D-manno-oct-2-ulosonate transferase (EC 2.4.99.12), encoded by ENSB:VKU7k8sUYMhURJI.
- ATP + D-Glycero-D-manno-heptose1-phosphate => PPi + ADP-D-glycero-D-manno-heptose in the cytosol. ATP:D-glycero-beta-D-manno-heptose 1-phosphate adenylyltransferase (EC 2.7.7.70), encoded by ENSB:4vKkST-atS0wR6o or ENSB:4vKkST-atS0wR6o.
- Sedoheptulose7-phosphate <=> D-Glycero-D-manno-heptose7-phosphate in the cytosol. D-glycero-beta-D-manno-heptose-7-phosphate aldose-ketose-isomerase (EC 5.3.1.28), encoded by ENSB:7RG_C-zKAUU_t8s.
- ATP + D-Glycero-D-manno-heptose7-phosphate => ADP + H+ + D-Glycero-D-manno-heptose1-7-bisphosphate in the cytosol. ATP:D-glycero-beta-D-manno-heptose 7-phosphate 1-phosphotransferase (EC 2.7.1.167), encoded by ENSB:4vKkST-atS0wR6o or ENSB:4vKkST-atS0wR6o.
- UDP-N-acetylglucosamine + H+ + HMA => UDP-3-O-(beta-hydroxymyristoyl)-N-acetylglucosamine + ACP in the cytosol. (R)-3-Hydroxytetradecanoly-[acyl-carrier-protein]:UDP-N-acetyl-glucosamine 3-O-(3-hydroxytetradecanoyl)transferase (EC 2.3.1.129), encoded by ENSB:Dvph6kTkAU0vwJq.
- H2O + UDP-3-O-(beta-hydroxymyristoyl)-N-acetylglucosamine <=> Acetate + UDP-3-O-(beta-hydroxymyristoyl)-D-glucosamine in the cytosol. UDP-3-O-[(3R)-3-hydroxymyristoyl]-N-acetylglucosamine amidohydrolase (EC 3.5.1.108), encoded by ENSB:ZtcETxhbQPI3L6H.
- UDP-3-O-(beta-hydroxymyristoyl)-D-glucosamine + HMA => UDP-2,3-bis(3-hydroxytetradecanoyl)glucosamine + ACP in the cytosol. (3R)-3-hydroxymyristoyl-[acyl-carrier protein]:UDP-3-O-[(3R)-3-hydroxymyristoyl]-alpha-D-glucosamine N-acetyltransferase (EC 2.3.1.191), encoded by ENSB:ijMLB7Fli8MKGwU.
- UDP-2,3-bis(3-hydroxytetradecanoyl)glucosamine + Lipid X <=> UDP + Lipid A disaccharide in the cytosol. UDP-2,3-bis(3-hydroxytetradecanoyl)glucosamine:2,3-bis-(3-hydroxytetradecanoyl)-alpha-D-glucosaminyl-1-phosphate 2,3-bis(3-hydroxytetradecanoyl)-glucosaminyltransferase (EC 2.4.1.182), encoded by ENSB:N9LXN5PU7sKvvUP.
- ATP + Lipid A disaccharide => ADP + H+ + Lipid IV(A) in the cytosol. ATP:2,3,2',3'-tetrakis(3-hydroxytetradecanoyl)-D-glucosaminyl-beta-D-1,6-glucosaminyl-alpha-phosphate 4-O'-phosphotransferase (EC 2.7.1.130), encoded by ENSB:Uh8V0zqvUfpTzWm.
- Sedoheptulose7-phosphate <=> (5R)-5-[(1R)-1-hydroxy-2-(phosphonatooxy)ethyl]-alpha-D-lyxopyranose in the cytosol. D-glycero-alpha-D-manno-heptose 7-phosphate aldose-ketose-isomerase (EC 5.3.1.28), encoded by ENSB:7RG_C-zKAUU_t8s.

Genes: ENSB:Uh8V0zqvUfpTzWm, ENSB:gXRo2c9mWrOw0u5, ENSB:4vKkST-atS0wR6o, ENSB:Y4I8ATyCt5Rytjw, ENSB:N9LXN5PU7sKvvUP, ENSB:ijMLB7Fli8MKGwU, ENSB:7RG_C-zKAUU_t8s, ENSB:ZtcETxhbQPI3L6H, ENSB:mFwvaVUllkWTB6u, ENSB:nr-SN9ootgevPzv, ENSB:VKU7k8sUYMhURJI, ENSB:Dvph6kTkAU0vwJq